One subsystem of Faecimonas_gallistercoris_corn_gapFilled_adapted (ParkinsonLab/Chicken_microbiome), a genome-scale metabolic model of an organism or community that the file does not name: 19 reactions and 1 gene.

1. Butyryl-[acyl-carrier protein]:malonyl-CoA C-acyltransferase(decarboxylating, oxoacyl- and enoyl-reducing), EC 2.3.1.85, 2.3.1.86
   H+ + NADH + But-2-enoyl-[acyl-carrier protein] => NAD + Butyryl-ACP  (cytosol)
   Genes: k141_313_29359_27683

2. Dodecanoyl-[acyl-carrier protein]:malonyl-CoA C-acyltransferase(decarboxylating, oxoacyl- and enoyl-reducing), EC 2.3.1.85, 2.3.1.86
   H+ + NADH + (2E)-Dodecenoyl-[acp] => NAD + Dodecanoyl-ACP  (cytosol)
   Genes: k141_313_29359_27683

3. (3R)-3-Hydroxybutanoyl-[acyl-carrier-protein] hydro-lyase, EC 2.3.1.85, 2.3.1.86
   D-3-Hydroxyhexanoyl-[acp] <=> H2O + (2E)-Hexenoyl-[acp]  (cytosol)
   Genes: k141_313_29359_27683

4. Hexanoyl-[acyl-carrier protein]:malonyl-CoA C-acyltransferase(decarboxylating, oxoacyl- and enoyl-reducing), EC 2.3.1.85, 2.3.1.86
   H+ + NADH + (2E)-Hexenoyl-[acp] => NAD + Hexanoyl-ACP  (cytosol)
   Genes: k141_313_29359_27683

5. (3R)-3-Hydroxypalmitoyl-[acyl-carrier-protein] hydro-lyase, EC 2.3.1.85, 2.3.1.86
   R-3-hydroxypalmitoyl-acyl-carrierprotein- <=> H2O + (2E)-Hexadecenoyl-[acp]  (cytosol)
   Genes: k141_313_29359_27683

6. Hexadecanoyl-[acyl-carrier protein]:malonyl-CoA C-acyltransferase(decarboxylating, oxoacyl- and enoyl-reducing), EC 2.3.1.85, 2.3.1.86
   H+ + NADH + (2E)-Hexadecenoyl-[acp] => NAD + hexadecanoyl-acp  (cytosol)
   Genes: k141_313_29359_27683

7. (3R)-3-Hydroxybutanoyl-[acyl-carrier-protein] hydro-lyase, EC 2.3.1.85, 2.3.1.86
   (R)-3-Hydroxyoctanoyl-[acyl-carrier protein] => H2O + (2E)-Octenoyl-[acp]  (cytosol)
   Genes: k141_313_29359_27683

8. Octanoyl-[acyl-carrier protein]:malonyl-CoA C-acyltransferase(decarboxylating, oxoacyl- and enoyl-reducing), EC 2.3.1.85, 2.3.1.86
   H+ + NADH + (2E)-Octenoyl-[acp] => NAD + Octanoyl-ACP  (cytosol)
   Genes: k141_313_29359_27683

9. (3R)-3-Hydroxypalmitoyl-[acyl-carrier-protein] hydro-lyase, EC 2.3.1.85, 2.3.1.86
   HMA <=> H2O + (2E)-Tetradecenoyl-[acp]  (cytosol)
   Genes: k141_313_29359_27683

10. Tetradecanoyl-[acyl-carrier protein]:malonyl-CoA C-acyltransferase(decarboxylating, oxoacyl- and enoyl-reducing), EC 2.3.1.85, 2.3.1.86
   H+ + NADH + (2E)-Tetradecenoyl-[acp] => NAD + Myristoyl-ACP  (cytosol)
   Genes: k141_313_29359_27683

11. (3R)-3-Hydroxypalmitoyl-[acyl-carrier-protein]:NADP+ oxidoreductase, EC 2.3.1.85, 2.3.1.86
   NADP + R-3-hydroxypalmitoyl-acyl-carrierprotein- <=> H+ + NADPH + 3-oxohexadecanoyl-acp  (cytosol)
   Genes: k141_313_29359_27683

12. (3R)-3-Hydroxyhexanoyl-[acyl-carrier-protein]:NADP+ oxidoreductase, EC 2.3.1.85, 2.3.1.86
   NADP + D-3-Hydroxyhexanoyl-[acp] <=> H+ + NADPH + 3-Oxohexanoyl-[acp]  (cytosol)
   Genes: k141_313_29359_27683

13. (3R)-3-Hydroxydecanoyl-[acyl-carrier-protein]:NADP+ oxidoreductase, EC 2.3.1.85, 2.3.1.86
   H+ + NADPH + 3-oxodecanoyl-acp => NADP + (R)-3-Hydroxydecanoyl-[acyl-carrier protein]  (cytosol)
   Genes: k141_313_29359_27683

14. (3R)-3-Hydroxybutanoyl-[acyl-carrier-protein] hydro-lyase, EC 2.3.1.85, 2.3.1.86
   (R)-3-Hydroxydecanoyl-[acyl-carrier protein] <=> H2O + (2E)-Decenoyl-[acp]  (cytosol)
   Genes: k141_313_29359_27683

15. Decanoyl-[acyl-carrier protein]:malonyl-CoA C-acyltransferase(decarboxylating, oxoacyl- and enoyl-reducing), EC 2.3.1.85, 2.3.1.86
   H+ + NADH + (2E)-Decenoyl-[acp] => NAD + Decanoyl-ACP  (cytosol)
   Genes: k141_313_29359_27683

16. (3R)-3-Hydroxybutanoyl-[acyl-carrier protein]:NADP+ oxidoreductase, EC 2.3.1.85, 2.3.1.86
   NADP + (R)-3-Hydroxybutanoyl-[acyl-carrier protein] <=> H+ + NADPH + Acetoacetyl-ACP  (cytosol)
   Genes: k141_313_29359_27683

17. (3R)-3-Hydroxydodecanoyl-[acyl-carrier-protein]:NADP+ oxidoreductase, EC 2.3.1.85, 2.3.1.86
   NADP + D-3-Hydroxydodecanoyl-[acp] <=> H+ + NADPH + 3-oxododecanoyl-acp  (cytosol)
   Genes: k141_313_29359_27683

18. (3R)-3-Hydroxyoctanoyl-[acyl-carrier-protein]:NADP+ oxidoreductase, EC 2.3.1.85, 2.3.1.86
   NADP + (R)-3-Hydroxyoctanoyl-[acyl-carrier protein] <=> H+ + NADPH + 3-oxooctanoyl-acp  (cytosol)
   Genes: k141_313_29359_27683

19. (3R)-3-Hydroxytetradecanoyl-[acyl-carrier-protein]:NADP+ oxidoreductase, EC 2.3.1.85, 2.3.1.86
   NADP + HMA <=> H+ + NADPH + 3-oxotetradecanoyl-acp  (cytosol)
   Genes: k141_313_29359_27683

Subsystem: 8-amino-7-oxononanoate biosynthesis IV